Cardiolipin Biosynthesis CL(18:4(6Z,9Z,12Z,15Z)/18:1(9Z)/20:2(11Z,14Z)/16:0) (SMP0219729)

Organism: Homo sapiens
Category: Metabolite Pathway / Metabolic

Description:
Cardiolipin (CL) is an important component of the inner mitochondrial membrane where it constitutes about 20% of the total lipid composition. It is essential for the optimal function of numerous enzymes that are involved in mitochondrial energy metabolism (Wikipedia). Cardiolipin biosynthesis occurs mainly in the mitochondria, but there also exists an alternative synthesis route for CDP-diacylglycerol that takes place in the endoplasmic reticulum. This second route may supplement this pathway. All membrane-localized enzymes are coloured dark green in the image. First, dihydroxyacetone phosphate (or glycerone phosphate) from glycolysis is used by the cytosolic enzyme glycerol-3-phosphate dehydrogenase [NAD(+)] to synthesize sn-glycerol 3-phosphate. Second, the mitochondrial outer membrane enzyme glycerol-3-phosphate acyltransferase esterifies an acyl-group to the sn-1 position of sn-glycerol 3-phosphate to form 1-acyl-sn-glycerol 3-phosphate (lysophosphatidic acid or LPA). Third, the enzyme 1-acyl-sn-glycerol-3-phosphate acyltransferase converts LPA into phosphatidic acid (PA or 1,2-diacyl-sn-glycerol 3-phosphate) by esterifying an acyl-group to the sn-2 position of the glycerol backbone. PA is then transferred to the inner mitochondrial membrane to continue cardiolipin synthesis. Fourth, magnesium-dependent phosphatidate cytidylyltransferase catalyzes the conversion of PA into CDP-diacylglycerol. Fifth, CDP-diacylglycerol--glycerol-3-phosphate 3-phosphatidyltransferase synthesizes phosphatidylglycerophosphate (PGP). Sixth, phosphatidylglycerophosphatase and protein-tyrosine phosphatase dephosphorylates PGP to form phosphatidylglycerol (PG). Last, cardiolipin synthase catalyzes the synthesis of cardiolipin by transferring a phosphatidyl group from a second CDP-diacylglycerol to PG. It requires a divalent metal cation cofactor.

Proteins:
Glycerol-3-phosphate dehydrogenase [NAD(+)], cytoplasmic (GPD1, P21695); 1-Acyl-sn-glycerol-3-phosphate acyltransferase epsilon (AGPAT5, Q9NUQ2); Phosphatidate cytidylyltransferase 2 (CDS2, O95674); CDP-diacylglycerol--glycerol-3-phosphate 3-phosphatidyltransferase, mitochondrial (PGS1, Q32NB8); Phosphatidylglycerophosphatase and protein-tyrosine phosphatase 1 (PTPMT1, Q8WUK0); Cardiolipin synthase (CRLS1, Q9UJA2); Glycerol-3-phosphate acyltransferase

Genes in the diagram:
GPAM

Metabolites:
Coenzyme A; Cytidine monophosphate; Cytidine triphosphate; Dihydroxyacetone phosphate; Glycerol 3-phosphate; Hydrogen Ion; LysoPA(18:4(6Z,9Z,12Z,15Z)/0:0); NAD; NADH; Oleoyl-CoA; PA(18:4(6Z,9Z,12Z,15Z)/18:1(9Z)); PG(16:0/16:0); Phosphate; Pyrophosphate; Stearidonoyl-CoA; Water

Reactions among these elements:
1. Dihydroxyacetone phosphate + NADH => Glycerol 3-phosphate + NAD; catalyst: Glycerol-3-phosphate dehydrogenase [NAD(+)], cytoplasmic (GPD1)
2. Stearidonoyl-CoA + Glycerol 3-phosphate => Coenzyme A + LysoPA(18:4(6Z,9Z,12Z,15Z)/0:0); catalyst: Glycerol-3-phosphate acyltransferase (GPAM)

References:
PMID 16678169, PMID 21173190, PMID 22409430, PMID 18238778, PMID 16460752, PMID 24549054, PMID 7772607, PMID 14702039, PMID 17974005